One subsystem of R_gnavus (DriesClose/Validation-PaRMMoSaHN), a genome-scale metabolic model of an organism or community that the file does not name: 5 reactions and 2 genes.

1. alpha-D-Glucose 1-phosphate 1,6-phosphomutase, EC 5.4.2.2, 2.7.5.1
   Glucose-1-phosphate <-> D-glucose-6-phosphate  (cytosol)
   Genes: BPNJPA_02975

2. D-Ribose 1,5-phosphomutase, EC 5.4.2.7, 2.7.5.6
   Ribose 1-phosphate <-> ribose-5-phosphate  (cytosol)
   Genes: BPNJPA_00425 or BPNJPA_02975

3. alpha-D-Hexose 1-phosphate 1,6-phosphomutase, EC 5.4.2.2, 2.7.5.1
   alpha-D-Hexose 1-phosphate <-> alpha-D-Hexose 6-phosphate  (cytosol)
   Genes: BPNJPA_02975

4. alpha-D-glucose 1,6-phosphomutase, EC 5.4.2.2, 2.7.5.1
   Glucose-1-phosphate <-> beta-D-Glucose 6-phosphate  (cytosol)
   Genes: BPNJPA_02975

5. D-Ribose 1,5-phosphomutase, EC 5.4.2.7, 2.7.5.6
   Ribose 1-phosphate <-> alpha-D-Ribose 5-phosphate  (cytosol)
   Genes: BPNJPA_00425 or BPNJPA_02975

Subsystem: streptomycin biosynthesis